One subsystem of ThominisUnknown (maureencarey/paradigm), a genome-scale metabolic model of an organism or community that the file does not name: 7 reactions and 9 genes.
The model file names no subsystems; reactions are grouped by the subsystem or pathway that their identifiers have in BiGG, VMH, KEGG or MetaCyc, so a group may be only a fragment of its pathway.

reaction | equation | compartment | EC | gene rule | PMID
Thioredoxin reductase (NADPH) | H+ + NADPH + Oxidized thioredoxin => NADP+ + Reduced thioredoxin | cytosol | 1.6.4.5, 1.8.1.9 | THOM_1656-t26_1-p1 | -
Glycerol-3-phosphate dehydrogenase (menaquinone-8) | Glycerol 3-phosphate + Menaquinone 8 => Dihydroxyacetone phosphate + Menaquinol 8 | cytosol | - | THOM_1639-t26_1-p1 | -
Glycerol-3-phosphate dehydrogenase (ubiquinone-8) | Glycerol 3-phosphate + Ubiquinone-8 => Dihydroxyacetone phosphate + Ubiquinol-8 | cytosol | - | THOM_1639-t26_1-p1 | -
Cytochrome oxidase bd (ubiquinol-8: 2 protons) | 2 H+ [cytosol] + 0.5 O2 [cytosol] + Ubiquinol-8 [cytosol] => H2O [cytosol] + 2 H+ [extracellular space] + Ubiquinone-8 [cytosol] | several | - | THOM_2794-t26_1-p1 | -
Calcium transport via ABC system | ATP [cytosol] + Calcium [extracellular space] + H2O [cytosol] => ADP [cytosol] + Calcium [cytosol] + H+ [cytosol] + Phosphate [cytosol] | several | 3.6.3.8 | THOM_2306-t26_1-p1 or THOM_2789-t26_1-p1 | -
Glycerol-3-phosphate dehydrogenase (demethylmenaquinone-8) | 2-Demethylmenaquinone 8 + Glycerol 3-phosphate => 2-Demethylmenaquinol 8 + Dihydroxyacetone phosphate | cytosol | 1.1.99.5 | THOM_1639-t26_1-p1 | -
ATP synthase (four protons for one ATP) | ADP [cytosol] + 4 H+ [extracellular space] + Phosphate [cytosol] => ATP [cytosol] + H2O [cytosol] + 3 H+ [cytosol] | several | 3.6.3.14 | (THOM_0580-t26_1-p1 and THOM_1747-t26_1-p1 and THOM_2116-t26_1-p1 and THOM_2892-t26_1-p1) or (THOM_0580-t26_1-p1 and THOM_1747-t26_1-p1 and THOM_2892-t26_1-p1) or (THOM_1747-t26_1-p1 and THOM_2116-t26_1-p1 and THOM_2892-t26_1-p1) or (THOM_1747-t26_1-p1 and THOM_2116-t26_1-p1) or (THOM_1747-t26_1-p1 and THOM_2892-t26_1-p1) or THOM_1747-t26_1-p1 or THOM_2116-t26_1-p1 | -

Genes: THOM_1656-t26_1-p1, THOM_1639-t26_1-p1, THOM_2794-t26_1-p1, THOM_2306-t26_1-p1, THOM_2789-t26_1-p1, THOM_0580-t26_1-p1, THOM_1747-t26_1-p1, THOM_2116-t26_1-p1, THOM_2892-t26_1-p1

Subsystem: Oxidative Phosphorylation